Terpenoid backbone biosynthesis in Campylobacter jejuni subsp. jejuni str. RM3420
Subsystem of 1340842.3 (emmamglass/PATHGENN), a genome-scale metabolic model of Campylobacter jejuni subsp. jejuni str. RM3420. It holds 10 reactions and 9 genes.
The model file names no subsystems; reactions are grouped by the subsystem or pathway that their identifiers have in BiGG, VMH, KEGG or MetaCyc, so a group may be only a fragment of its pathway.
Gene identifiers with a prefix, such as cjm:CJM1_0669, appear to be sequence matches in KEGG and can belong to other species.

1. (E)-4-hydroxy-3-methylbut-2-en-1-yl-diphosphate:oxidized ferredoxin, EC 1.17.7.1
   2-C-methyl-D-erythritol2-4-cyclodiphosphate + 2 H+ + 2 Reducedferredoxin <-> H2O + 1-Hydroxy-2-methyl-2-butenyl 4-diphosphate + 2 Oxidizedferredoxin  (cytosol)
   Genes: cjm:CJM1_0669

2. (E)-4-hydroxy-3-methylbut-2-en-1-yl diphosphate reductase, EC 1.17.1.2
   1-Hydroxy-2-methyl-2-butenyl 4-diphosphate + NADH + H+ -> DMAPP + H2O + NAD  (cytosol)
   Genes: cju:C8J_0831 or thep:DYI95_005535

3. (2E,6E)-farnesyl diphosphate synthetase, EC 2.5.1.1
   Isopentenyldiphosphate + DMAPP -> PPi + H+ + Geranyldiphosphate  (cytosol)
   Genes: cje:Cj1644

4. (2E,6E)-farnesyl diphosphate synthase, EC 2.5.1.10
   Geranyldiphosphate + Isopentenyldiphosphate -> Farnesyldiphosphate + PPi + H+  (cytosol)
   Genes: cje:Cj1644

5. (2E,6E)-Farnesyl-Diphosphate:Isopentenyl-Diphosphate Farnesyltranstransferase (Adding 5 Isopentenyl Units), EC 2.5.1.90
   5 Isopentenyldiphosphate + Farnesyldiphosphate -> 5 PPi + 5 H+ + Farnesylfarnesylgeraniol  (cytosol)
   Genes: cje:Cj0541

6. (E)-4-hydroxy-3-methylbut-2-en-1-yl diphosphate reductase, EC 1.17.1.2
   NADPH + H+ + 1-Hydroxy-2-methyl-2-butenyl 4-diphosphate -> Isopentenyldiphosphate + H2O + NADP  (cytosol)
   Genes: cju:C8J_0831 or thep:DYI95_005535

7. Di-Trans,Poly-Cis-Decaprenyl-Diphosphate:Isopentenyl-Diphosphate, EC 2.5.1.31
   trans,trans,cis-Geranylgeranyl diphosphate + 7 Isopentenyldiphosphate -> 7 PPi + 7 H+ + Bactoprenyl diphosphate  (cytosol)
   Genes: cje:Cj0824

8. 1-Deoxy-D-xylulose-5-phosphate isomeroreductase, EC 1.1.1.267
   2-C-methyl-D-erythritol4-phosphate + NADP <-> NADPH + H+ + 1-deoxy-D-xylulose5-phosphate  (cytosol)
   Genes: cjn:ICDCCJ07001_1278

9. 2-C-methyl-D-erythritol 2,4-cyclodiphosphate synthase, EC 4.6.1.12
   CMP + 2-C-methyl-D-erythritol2-4-cyclodiphosphate -> 2-phospho-4--cytidine5-diphospho-2-C-methyl-D-erythritol  (cytosol)
   Genes: cjj:CJJ81176_1594

10. Cdp-Me Kinase, EC 2.7.1.148
   4--cytidine5-diphospho-2-C-methyl-D-erythritol + ATP <-> ADP + H+ + 2-phospho-4--cytidine5-diphospho-2-C-methyl-D-erythritol  (cytosol)
   Genes: cjj:CJJ81176_1122